Biosynthesis of amino acids - Klebsiella pneumoniae KCTC 2242
KEGG pathway kpo01230
Organism: Klebsiella pneumoniae KCTC 2242 (Prokaryotes > Bacteria > Enterobacteria > Klebsiella)
The steps and any description are KEGG's general ones. This genome's genes are matched to them by orthology.
Only part of this genome's gene assignments is listed here.
Class: Pathway map

This map presents a modular architecture of the biosynthesis pathways of twenty amino acids, which may be viewed as consisting of the core part and its extensions. The core part is the KEGG module for conversion of three-carbon compounds from glyceraldehyde-3P to pyruvate, together with the pathways around serine and glycine. This KEGG module is the most conserved one in the KEGG MODULE database and is found in almost all the completely sequenced genomes. The extensions are the pathways containing the reaction modules RM001, RM033, RM032, and RM002 for biosynthesis of branched-chain amino acids (left) and basic amino acids (bottom), and the pathways for biosynthesis of histidine and aromatic amino acids (top right). It is interesting to note that the so-called essential amino acids that cannot be synthesized in human and other organisms generally appear in these extensions. Furthermore, the bottom extension of basic amino acids appears to be most divergent containing multiple pathways for lysine biosynthesis and multiple gene sets for arginine biosynthesis.

## Valine/isoleucine biosynthesis, pyruvate => valine / 2-oxobutanoate => isoleucine (module M00019, complete in this genome)
(1) Pyruvate => (S)-2-Acetolactate. (S)-2-Acetolactate + CO2 <=> 2 Pyruvate (R00226, EC 2.2.1.6). Catalysed by acetolactate synthase I/II/III large subunit: KPN2242_02845, KPN2242_13260, KPN2242_18385, KPN2242_23455, KPN2242_24350; acetolactate synthase I/III small subunit: ilvH (KPN2242_02850), KPN2242_23450; acetolactate synthase II small subunit: ilvM (KPN2242_24355).
(2) (S)-2-Acetolactate <=> 3-Hydroxy-3-methyl-2-oxobutanoic acid (R05071, EC 1.1.1.86). Catalysed by ketol-acid reductoisomerase: KPN2242_24380.
(3) 3-Hydroxy-3-methyl-2-oxobutanoic acid => (R)-2,3-Dihydroxy-3-methylbutanoate. (R)-2,3-Dihydroxy-3-methylbutanoate + NADP+ <=> 3-Hydroxy-3-methyl-2-oxobutanoic acid + NADPH + H+ (R04440, EC 1.1.1.86). Catalysed by ketol-acid reductoisomerase: KPN2242_24380.
- Alternative to steps 2-3: (S)-2-Acetolactate => (R)-2,3-Dihydroxy-3-methylbutanoate. (R)-2,3-Dihydroxy-3-methylbutanoate + NADP+ <=> (S)-2-Acetolactate + NADPH + H+ (R04439, EC 1.1.1.86). Catalysed by ketol-acid reductoisomerase: KPN2242_24380.
(4) (R)-2,3-Dihydroxy-3-methylbutanoate => 3-Methyl-2-oxobutanoic acid. (R)-2,3-Dihydroxy-3-methylbutanoate <=> 3-Methyl-2-oxobutanoic acid + H2O (R04441, EC 4.2.1.9). Catalysed by dihydroxy-acid dehydratase: KPN2242_24365.
(5) 3-Methyl-2-oxobutanoic acid <=> L-Valine. L-Valine + 2-Oxoglutarate <=> 3-Methyl-2-oxobutanoic acid + L-Glutamate (R01214, EC 2.6.1.42). Catalysed by branched-chain amino acid aminotransferase: KPN2242_24360.
(6) New starting compound: 2-Oxobutanoate => (S)-2-Aceto-2-hydroxybutanoate. Pyruvate + 2-Oxobutanoate <=> (S)-2-Aceto-2-hydroxybutanoate + CO2 (R08648, EC 2.2.1.6). Catalysed by acetolactate synthase I/II/III large subunit: KPN2242_02845, KPN2242_13260, KPN2242_18385, KPN2242_23455, KPN2242_24350; acetolactate synthase I/III small subunit: ilvH, KPN2242_23450; acetolactate synthase II small subunit: ilvM.
(7) (S)-2-Aceto-2-hydroxybutanoate <=> (R)-3-Hydroxy-3-methyl-2-oxopentanoate (R05069, EC 1.1.1.86). Catalysed by ketol-acid reductoisomerase: KPN2242_24380.
(8) (R)-3-Hydroxy-3-methyl-2-oxopentanoate => (R)-2,3-Dihydroxy-3-methylpentanoate. (R)-2,3-Dihydroxy-3-methylpentanoate + NADP+ <=> (R)-3-Hydroxy-3-methyl-2-oxopentanoate + NADPH + H+ (R05068, EC 1.1.1.86). Catalysed by ketol-acid reductoisomerase: KPN2242_24380.
(9) (R)-2,3-Dihydroxy-3-methylpentanoate => (S)-3-Methyl-2-oxopentanoic acid. (R)-2,3-Dihydroxy-3-methylpentanoate <=> (S)-3-Methyl-2-oxopentanoic acid + H2O (R05070, EC 4.2.1.9). Catalysed by dihydroxy-acid dehydratase: KPN2242_24365.
(10) (S)-3-Methyl-2-oxopentanoic acid <=> L-Isoleucine. L-Isoleucine + 2-Oxoglutarate <=> (S)-3-Methyl-2-oxopentanoic acid + L-Glutamate (R02199, EC 2.6.1.42). Catalysed by branched-chain amino acid aminotransferase: KPN2242_24360.

## Lysine biosynthesis, succinyl-DAP pathway, aspartate => lysine (module M00016, complete in this genome)
(1) L-Aspartate => 4-Phospho-L-aspartate. ATP + L-Aspartate <=> ADP + 4-Phospho-L-aspartate (R00480, EC 2.7.2.4). Catalysed by aspartate kinase: KPN2242_00100; bifunctional aspartokinase / homoserine dehydrogenase 1: thrA (KPN2242_02430); bifunctional aspartokinase / homoserine dehydrogenase 2: metL (KPN2242_24215).
(2) 4-Phospho-L-aspartate => L-Aspartate 4-semialdehyde. L-Aspartate 4-semialdehyde + Orthophosphate + NADP+ <=> 4-Phospho-L-aspartate + NADPH + H+ (R02291, EC 1.2.1.11). Catalysed by aspartate-semialdehyde dehydrogenase: KPN2242_11745, KPN2242_22015.
(3) L-Aspartate 4-semialdehyde => (2S,4S)-4-Hydroxy-2,3,4,5-tetrahydrodipicolinate. L-Aspartate 4-semialdehyde + Pyruvate <=> (2S,4S)-4-Hydroxy-2,3,4,5-tetrahydrodipicolinate + H2O (R10147, EC 4.3.3.7). Catalysed by 4-hydroxy-tetrahydrodipicolinate synthase: KPN2242_11005, KPN2242_15010, KPN2242_17125.
(4) (2S,4S)-4-Hydroxy-2,3,4,5-tetrahydrodipicolinate => 2,3,4,5-Tetrahydrodipicolinate. 2,3,4,5-Tetrahydrodipicolinate + NAD+ + H2O <=> (2S,4S)-4-Hydroxy-2,3,4,5-tetrahydrodipicolinate + NADH + H+ (R04198, EC 1.17.1.8). Catalysed by 4-hydroxy-tetrahydrodipicolinate reductase: KPN2242_02620. Alternatively: 2,3,4,5-Tetrahydrodipicolinate + NADP+ + H2O <=> (2S,4S)-4-Hydroxy-2,3,4,5-tetrahydrodipicolinate + NADPH + H+ (R04199, EC 1.17.1.8). Catalysed by 4-hydroxy-tetrahydrodipicolinate reductase: KPN2242_02620.
(5) 2,3,4,5-Tetrahydrodipicolinate => N-Succinyl-2-L-amino-6-oxoheptanedioate. Succinyl-CoA + 2,3,4,5-Tetrahydrodipicolinate + H2O <=> CoA + N-Succinyl-2-L-amino-6-oxoheptanedioate (R04365, EC 2.3.1.117). Catalysed by 2,3,4,5-tetrahydropyridine-2,6-dicarboxylate N-succinyltransferase: dapD (KPN2242_03345).
(6) N-Succinyl-2-L-amino-6-oxoheptanedioate => N-Succinyl-LL-2,6-diaminoheptanedioate. N-Succinyl-LL-2,6-diaminoheptanedioate + 2-Oxoglutarate <=> N-Succinyl-2-L-amino-6-oxoheptanedioate + L-Glutamate (R04475, EC 2.6.1.17). Catalysed by acetylornithine/N-succinyldiaminopimelate aminotransferase: argD (KPN2242_21740).
(7) N-Succinyl-LL-2,6-diaminoheptanedioate => LL-2,6-Diaminoheptanedioate. N-Succinyl-LL-2,6-diaminoheptanedioate + H2O <=> Succinate + LL-2,6-Diaminoheptanedioate (R02734, EC 3.5.1.18). Catalysed by succinyl-diaminopimelate desuccinylase: KPN2242_11555, KPN2242_17090.
(8) LL-2,6-Diaminoheptanedioate <=> meso-2,6-Diaminoheptanedioate (R02735, EC 5.1.1.7). Catalysed by diaminopimelate epimerase: dapF (KPN2242_24540).
(9) meso-2,6-Diaminoheptanedioate => L-Lysine. meso-2,6-Diaminoheptanedioate <=> L-Lysine + CO2 (R00451, EC 4.1.1.20). Catalysed by diaminopimelate decarboxylase: KPN2242_19215.

## Methionine biosynthesis, aspartate => homoserine => methionine (module M00017, complete in this genome)
(1) L-Aspartate => 4-Phospho-L-aspartate. Reaction R00480 (KPN2242_00100, thrA, metL), as in step 1 of module M00016.
(2) 4-Phospho-L-aspartate => L-Aspartate 4-semialdehyde. Reaction R02291 (KPN2242_11745, KPN2242_22015), as in step 2 of module M00016.
(3) L-Aspartate 4-semialdehyde => L-Homoserine. L-Homoserine + NAD+ <=> L-Aspartate 4-semialdehyde + NADH + H+ (R01773, EC 1.1.1.3). Catalysed by bifunctional aspartokinase / homoserine dehydrogenase 1: thrA; bifunctional aspartokinase / homoserine dehydrogenase 2: metL. Alternatively: L-Homoserine + NADP+ <=> L-Aspartate 4-semialdehyde + NADPH + H+ (R01775, EC 1.1.1.3). Catalysed by bifunctional aspartokinase / homoserine dehydrogenase 1: thrA; bifunctional aspartokinase / homoserine dehydrogenase 2: metL.
(4) L-Homoserine => O-Succinyl-L-homoserine. Succinyl-CoA + L-Homoserine <=> CoA + O-Succinyl-L-homoserine (R01777, EC 2.3.1.46). Catalysed by homoserine O-succinyltransferase/O-acetyltransferase: KPN2242_00010.
(5) O-Succinyl-L-homoserine => L-Cystathionine. O-Succinyl-L-homoserine + L-Cysteine <=> L-Cystathionine + Succinate (R03260, EC 2.5.1.48). Catalysed by cystathionine gamma-synthase: KPN2242_24210.
(6) From the product of step 3: L-Homoserine => O-Phospho-L-homoserine. ATP + L-Homoserine <=> ADP + O-Phospho-L-homoserine (R01771, EC 2.7.1.39). Catalysed by homoserine kinase: KPN2242_02435.
(7) O-Phospho-L-homoserine => L-Cystathionine. Reaction R13363.
(8) L-Cystathionine => L-Homocysteine. L-Cystathionine + H2O <=> L-Homocysteine + Ammonia + Pyruvate (R01286, EC 4.4.1.13). Catalysed by cysteine-S-conjugate beta-lyase: KPN2242_20220; cysteine-S-conjugate beta-lyase: KPN2242_10340.
(9) L-Homocysteine => L-Methionine. 5-Methyltetrahydrofolate + L-Homocysteine <=> Tetrahydrofolate + L-Methionine (R00946, EC 2.1.1.13). Catalysed by 5-methyltetrahydrofolate--homocysteine methyltransferase: metH (KPN2242_00035). Alternatively: 5-Methyltetrahydropteroyltri-L-glutamate + L-Homocysteine <=> Tetrahydropteroyltri-L-glutamate + L-Methionine (R04405, EC 2.1.1.14). Catalysed by 5-methyltetrahydropteroyltriglutamate--homocysteine methyltransferase: KPN2242_13735, KPN2242_24625.

## Histidine biosynthesis, PRPP => histidine (module M00026, complete in this genome)
(1) 5-Phospho-alpha-D-ribose 1-diphosphate => 1-(5-Phospho-D-ribosyl)-ATP. 1-(5-Phospho-D-ribosyl)-ATP + Diphosphate <=> ATP + 5-Phospho-alpha-D-ribose 1-diphosphate (R01071, EC 2.4.2.17). Catalysed by ATP phosphoribosyltransferase: hisG (KPN2242_15435).
(2) 1-(5-Phospho-D-ribosyl)-ATP => Phosphoribosyl-AMP. 1-(5-Phospho-D-ribosyl)-ATP + H2O <=> Phosphoribosyl-AMP + Diphosphate (R04035, EC 3.6.1.31). Catalysed by phosphoribosyl-AMP cyclohydrolase / phosphoribosyl-ATP pyrophosphohydrolase: KPN2242_15470.
(3) Phosphoribosyl-AMP => 5-(5-Phospho-D-ribosylaminoformimino)-1-(5-phosphoribosyl)-imidazole-4-carboxamide. Phosphoribosyl-AMP + H2O <=> 5-(5-Phospho-D-ribosylaminoformimino)-1-(5-phosphoribosyl)-imidazole-4-carboxamide (R04037, EC 3.5.4.19). Catalysed by phosphoribosyl-AMP cyclohydrolase: KPN2242_25651; phosphoribosyl-AMP cyclohydrolase / phosphoribosyl-ATP pyrophosphohydrolase: KPN2242_15470.
(4) 5-(5-Phospho-D-ribosylaminoformimino)-1-(5-phosphoribosyl)-imidazole-4-carboxamide <=> N-(5'-Phospho-D-1'-ribulosylformimino)-5-amino-1-(5''-phospho-D-ribosyl)-4-imidazolecarboxamide (R04640, EC 5.3.1.16). Catalysed by phosphoribosylformimino-5-aminoimidazole carboxamide ribotide isomerase: KPN2242_15460.
(5) N-(5'-Phospho-D-1'-ribulosylformimino)-5-amino-1-(5''-phospho-D-ribosyl)-4-imidazolecarboxamide => D-erythro-1-(Imidazol-4-yl)glycerol 3-phosphate. N-(5'-Phospho-D-1'-ribulosylformimino)-5-amino-1-(5''-phospho-D-ribosyl)-4-imidazolecarboxamide + L-Glutamine <=> D-erythro-1-(Imidazol-4-yl)glycerol 3-phosphate + 1-(5'-Phosphoribosyl)-5-amino-4-imidazolecarboxamide + L-Glutamate (R04558, EC 4.3.2.10). Catalysed by imidazole glycerol-phosphate synthase subunit HisF: KPN2242_15465; imidazole glycerol-phosphate synthase subunit HisH: hisH (KPN2242_15455).
(6) D-erythro-1-(Imidazol-4-yl)glycerol 3-phosphate => 3-(Imidazol-4-yl)-2-oxopropyl phosphate. D-erythro-1-(Imidazol-4-yl)glycerol 3-phosphate <=> 3-(Imidazol-4-yl)-2-oxopropyl phosphate + H2O (R03457, EC 4.2.1.19). Catalysed by imidazoleglycerol-phosphate dehydratase / histidinol-phosphatase: KPN2242_15450.
(7) 3-(Imidazol-4-yl)-2-oxopropyl phosphate => L-Histidinol phosphate. L-Histidinol phosphate + 2-Oxoglutarate <=> 3-(Imidazol-4-yl)-2-oxopropyl phosphate + L-Glutamate (R03243, EC 2.6.1.9). Catalysed by histidinol-phosphate aminotransferase: KPN2242_15445.
(8) L-Histidinol phosphate => L-Histidinol. L-Histidinol phosphate + H2O <=> L-Histidinol + Orthophosphate (R03013, EC 3.1.3.15). Catalysed by imidazoleglycerol-phosphate dehydratase / histidinol-phosphatase: KPN2242_15450.
(9) L-Histidinol => L-Histidinal. L-Histidinol + NAD+ <=> L-Histidinal + NADH + H+ (R03012, EC 1.1.1.23). Catalysed by histidinol dehydrogenase: hisD (KPN2242_15440).
(10) L-Histidinal => L-Histidine. L-Histidinal + H2O + NAD+ <=> L-Histidine + NADH + H+ (R01163, EC 1.1.1.23). Catalysed by histidinol dehydrogenase: hisD.

## Shikimate pathway, phosphoenolpyruvate + erythrose-4P => chorismate (module M00022, complete in this genome)
(1) Phosphoenolpyruvate + D-Erythrose 4-phosphate => 2-Dehydro-3-deoxy-D-arabino-heptonate 7-phosphate. Phosphoenolpyruvate + D-Erythrose 4-phosphate + H2O <=> 2-Dehydro-3-deoxy-D-arabino-heptonate 7-phosphate + Orthophosphate (R01826, EC 2.5.1.54). Catalysed by 3-deoxy-7-phosphoheptulonate synthase: KPN2242_06610, KPN2242_13785, KPN2242_17670.
(2) 2-Dehydro-3-deoxy-D-arabino-heptonate 7-phosphate => 3-Dehydroquinate. 2-Dehydro-3-deoxy-D-arabino-heptonate 7-phosphate <=> 3-Dehydroquinate + Orthophosphate (R03083, EC 4.2.3.4). Catalysed by 3-dehydroquinate synthase: aroB (KPN2242_21815).
(3) 3-Dehydroquinate => 3-Dehydroshikimate. 3-Dehydroquinate <=> 3-Dehydroshikimate + H2O (R03084, EC 4.2.1.10). Catalysed by 3-dehydroquinate dehydratase I: KPN2242_02800; 3-dehydroquinate dehydratase II: KPN2242_21345.
(4) 3-Dehydroshikimate => Shikimate. Shikimate + NADP+ <=> 3-Dehydroshikimate + NADPH + H+ (R02413, EC 1.1.1.25). Catalysed by shikimate dehydrogenase: aroE (KPN2242_21415).
(5) Shikimate => Shikimate 3-phosphate. ATP + Shikimate <=> ADP + Shikimate 3-phosphate (R02412, EC 2.7.1.71). Catalysed by shikimate kinase: aroL (KPN2242_04060), aroK (KPN2242_21820).
(6) Shikimate 3-phosphate => 5-O-(1-Carboxyvinyl)-3-phosphoshikimate. Phosphoenolpyruvate + Shikimate 3-phosphate <=> Orthophosphate + 5-O-(1-Carboxyvinyl)-3-phosphoshikimate (R03460, EC 2.5.1.19). Catalysed by 3-phosphoshikimate 1-carboxyvinyltransferase: KPN2242_07750.
(7) 5-O-(1-Carboxyvinyl)-3-phosphoshikimate => Chorismate. 5-O-(1-Carboxyvinyl)-3-phosphoshikimate <=> Chorismate + Orthophosphate (R01714, EC 4.2.3.5). Catalysed by chorismate synthase: KPN2242_16690.

## Tryptophan biosynthesis, chorismate => tryptophan (module M00023, complete in this genome)
(1) Chorismate => Anthranilate. Chorismate + Ammonia <=> Anthranilate + Pyruvate + H2O (R00985, EC 4.1.3.27). Catalysed by anthranilate synthase component I: KPN2242_09420; anthranilate synthase/phosphoribosyltransferase: KPN2242_09415. Alternatively: Chorismate + L-Glutamine <=> Anthranilate + Pyruvate + L-Glutamate (R00986, EC 4.1.3.27). Catalysed by anthranilate synthase component I: KPN2242_09420; anthranilate synthase/phosphoribosyltransferase: KPN2242_09415.
(2) Anthranilate => N-(5-Phospho-D-ribosyl)anthranilate. N-(5-Phospho-D-ribosyl)anthranilate + Diphosphate <=> Anthranilate + 5-Phospho-alpha-D-ribose 1-diphosphate (R01073, EC 2.4.2.18). Catalysed by anthranilate synthase/phosphoribosyltransferase: KPN2242_09415.
(3) N-(5-Phospho-D-ribosyl)anthranilate <=> 1-(2-Carboxyphenylamino)-1-deoxy-D-ribulose 5-phosphate (R03509, EC 5.3.1.24). Catalysed by indole-3-glycerol phosphate synthase / phosphoribosylanthranilate isomerase: KPN2242_09410.
(4) 1-(2-Carboxyphenylamino)-1-deoxy-D-ribulose 5-phosphate => Indoleglycerol phosphate. 1-(2-Carboxyphenylamino)-1-deoxy-D-ribulose 5-phosphate <=> Indoleglycerol phosphate + CO2 + H2O (R03508, EC 4.1.1.48). Catalysed by indole-3-glycerol phosphate synthase / phosphoribosylanthranilate isomerase: KPN2242_09410.
(5) Indoleglycerol phosphate => L-Tryptophan. L-Serine + Indoleglycerol phosphate <=> L-Tryptophan + D-Glyceraldehyde 3-phosphate + H2O (R02722, EC 4.2.1.20). Catalysed by tryptophan synthase alpha chain: trpA (KPN2242_09400); tryptophan synthase beta chain: KPN2242_09405.

## Glycolysis, core module involving three-carbon compounds (module M00002, complete in this genome)
(1) Glycerone phosphate <=> D-Glyceraldehyde 3-phosphate. D-Glyceraldehyde 3-phosphate <=> Glycerone phosphate (R01015, EC 5.3.1.1). Catalysed by triosephosphate isomerase (TIM): tpiA (KPN2242_23095).
(2) D-Glyceraldehyde 3-phosphate <=> 3-Phospho-D-glyceroyl phosphate. D-Glyceraldehyde 3-phosphate + Orthophosphate + NAD+ <=> 3-Phospho-D-glyceroyl phosphate + NADH + H+ (R01061, EC 1.2.1.12). Catalysed by glyceraldehyde 3-phosphate dehydrogenase (phosphorylating): gapA (KPN2242_09095), KPN2242_10295.
(3) 3-Phospho-D-glyceroyl phosphate <=> 3-Phospho-D-glycerate. ATP + 3-Phospho-D-glycerate <=> ADP + 3-Phospho-D-glyceroyl phosphate (R01512, EC 2.7.2.3). Catalysed by phosphoglycerate kinase: pgk (KPN2242_19905).
(4) 3-Phospho-D-glycerate <=> 2-Phospho-D-glycerate. 2-Phospho-D-glycerate <=> 3-Phospho-D-glycerate (R01518, EC 5.4.2.11, 5.4.2.12). Catalysed by 2,3-bisphosphoglycerate-dependent phosphoglycerate mutase: gpmA (KPN2242_06615); 2,3-bisphosphoglycerate-independent phosphoglycerate mutase: KPN2242_22845; 2,3-bisphosphoglycerate-dependent phosphoglycerate mutase: KPN2242_02390.
(5) 2-Phospho-D-glycerate <=> Phosphoenolpyruvate. 2-Phospho-D-glycerate <=> Phosphoenolpyruvate + H2O (R00658, EC 4.2.1.11). Catalysed by enolase 1/2/3: eno (KPN2242_18630).
(6) Phosphoenolpyruvate => Pyruvate. ATP + Pyruvate <=> ADP + Phosphoenolpyruvate (R00200, EC 2.7.1.40). Catalysed by pyruvate kinase: KPN2242_13625, KPN2242_14825.

## Ornithine biosynthesis, glutamate => ornithine (module M00028, complete in this genome)
(1) L-Glutamate => N-Acetyl-L-glutamate. Acetyl-CoA + L-Glutamate <=> CoA + N-Acetyl-L-glutamate (R00259, EC 2.3.1.1). Catalysed by amino-acid N-acetyltransferase: KPN2242_19080.
(2) N-Acetyl-L-glutamate => N-Acetyl-L-glutamate 5-phosphate. ATP + N-Acetyl-L-glutamate <=> ADP + N-Acetyl-L-glutamate 5-phosphate (R02649, EC 2.7.2.8). Catalysed by acetylglutamate kinase: KPN2242_24285.
(3) N-Acetyl-L-glutamate 5-phosphate => N-Acetyl-L-glutamate 5-semialdehyde. N-Acetyl-L-glutamate 5-semialdehyde + Orthophosphate + NADP+ <=> N-Acetyl-L-glutamate 5-phosphate + NADPH + H+ (R03443, EC 1.2.1.38). Catalysed by N-acetyl-gamma-glutamyl-phosphate reductase: argC (KPN2242_24280).
(4) N-Acetyl-L-glutamate 5-semialdehyde => N-Acetylornithine. N-Acetylornithine + 2-Oxoglutarate <=> N-Acetyl-L-glutamate 5-semialdehyde + L-Glutamate (R02283, EC 2.6.1.11). Catalysed by acetylornithine/N-succinyldiaminopimelate aminotransferase: argD.
(5) N-Acetylornithine => L-Ornithine. N-Acetylornithine + H2O <=> Acetate + L-Ornithine (R00669, EC 3.5.1.16). Catalysed by acetylornithine deacetylase: KPN2242_10100, KPN2242_24275.

## Pentose phosphate pathway, non-oxidative phase, fructose-6P => ribose-5P (module M00007, complete in this genome)
(1) D-Fructose 6-phosphate + D-Glyceraldehyde 3-phosphate <=> D-Erythrose 4-phosphate + D-Xylulose 5-phosphate (R01067, EC 2.2.1.1). Catalysed by transketolase: KPN2242_05855, KPN2242_05860, KPN2242_06950, KPN2242_06955, KPN2242_08700, KPN2242_17060, KPN2242_19915.
(2) D-Erythrose 4-phosphate + D-Fructose 6-phosphate <=> Sedoheptulose 7-phosphate + D-Glyceraldehyde 3-phosphate. Sedoheptulose 7-phosphate + D-Glyceraldehyde 3-phosphate <=> D-Erythrose 4-phosphate + D-Fructose 6-phosphate (R08575, EC 2.2.1.2). Catalysed by transaldolase: KPN2242_02465, KPN2242_08695, KPN2242_17055.
(3) Sedoheptulose 7-phosphate + D-Glyceraldehyde 3-phosphate <=> D-Ribose 5-phosphate + D-Xylulose 5-phosphate (R01641, EC 2.2.1.1). Catalysed by transketolase: KPN2242_05855, KPN2242_05860, KPN2242_06950, KPN2242_06955, KPN2242_08700, KPN2242_17060, KPN2242_19915.
(4) D-Xylulose 5-phosphate <=> D-Ribulose 5-phosphate. D-Ribulose 5-phosphate <=> D-Xylulose 5-phosphate (R01529, EC 5.1.3.1). Catalysed by ribulose-phosphate 3-epimerase: KPN2242_21800.
(5) D-Ribulose 5-phosphate <=> D-Ribose 5-phosphate. D-Ribose 5-phosphate <=> D-Ribulose 5-phosphate (R01056, EC 5.3.1.6). Catalysed by ribose 5-phosphate isomerase A: KPN2242_19875; ribose 5-phosphate isomerase B: KPN2242_08690.

## Serine biosynthesis, glycerate-3P => serine (module M00020, complete in this genome)
(1) 3-Phospho-D-glycerate <=> 3-Phosphonooxypyruvate. 3-Phospho-D-glycerate + NAD+ <=> 3-Phosphonooxypyruvate + NADH + H+ (R01513, EC 1.1.1.95). Catalysed by D-3-phosphoglycerate dehydrogenase / 2-oxoglutarate reductase: KPN2242_06050, KPN2242_19870.
(2) 3-Phosphonooxypyruvate <=> O-Phospho-L-serine. O-Phospho-L-serine + 2-Oxoglutarate <=> 3-Phosphonooxypyruvate + L-Glutamate (R04173, EC 2.6.1.52). Catalysed by phosphoserine aminotransferase: KPN2242_07745.
(3) O-Phospho-L-serine => L-Serine. O-Phospho-L-serine + H2O <=> L-Serine + Orthophosphate (R00582, EC 3.1.3.3). Catalysed by phosphoserine phosphatase: serB (KPN2242_02355).

## Phenylalanine biosynthesis, chorismate => phenylpyruvate => phenylalanine (module M00024, complete in this genome)
(1) Chorismate <=> Prephenate (R01715, EC 5.4.99.5). Catalysed by chorismate mutase / prephenate dehydratase: pheA (KPN2242_17650).
(2) Prephenate => Phenylpyruvate. Prephenate <=> Phenylpyruvate + H2O + CO2 (R01373, EC 4.2.1.51, 4.2.1.91). Catalysed by cyclohexadienyl dehydratase: KPN2242_17890; chorismate mutase / prephenate dehydratase: pheA.
(3) Phenylpyruvate => L-Phenylalanine. L-Phenylalanine + 2-Oxoglutarate <=> Phenylpyruvate + L-Glutamate (R00694, EC 2.6.1.1, 2.6.1.57, 2.6.1.9). Catalysed by aspartate aminotransferase: KPN2242_03805; aspartate aminotransferase: KPN2242_07845; histidinol-phosphate aminotransferase: KPN2242_15445; aromatic-amino-acid transaminase: KPN2242_00245, KPN2242_09935.

## Citrate cycle, first carbon oxidation, oxaloacetate => 2-oxoglutarate (module M00010, complete in this genome)
(1) Oxaloacetate + Acetyl-CoA => Citrate. Citrate + CoA <=> Acetyl-CoA + H2O + Oxaloacetate (R00351, EC 2.3.3.1). Catalysed by citrate synthase: KPN2242_05220, gltA (KPN2242_06485).
(2) Citrate => Isocitrate. Citrate <=> cis-Aconitate + H2O (R01325, EC 4.2.1.3). Catalysed by aconitate hydratase: KPN2242_09490; aconitate hydratase 2 / 2-methylisocitrate dehydratase: KPN2242_03060. Then: Isocitrate <=> cis-Aconitate + H2O (R01900, EC 4.2.1.3). Catalysed by aconitate hydratase: KPN2242_09490; aconitate hydratase 2 / 2-methylisocitrate dehydratase: KPN2242_03060. Alternatively: Citrate <=> Isocitrate (R01324, EC 4.2.1.3). Catalysed by aconitate hydratase: KPN2242_09490; aconitate hydratase 2 / 2-methylisocitrate dehydratase: KPN2242_03060.
(3) Isocitrate => 2-Oxoglutarate. Isocitrate + NADP+ <=> Oxalosuccinate + NADPH + H+ (R01899, EC 1.1.1.42). Catalysed by isocitrate dehydrogenase: KPN2242_08800. Then: Oxalosuccinate <=> 2-Oxoglutarate + CO2 (R00268, EC 1.1.1.42). Catalysed by isocitrate dehydrogenase: KPN2242_08800. Alternatively: Isocitrate + NADP+ <=> 2-Oxoglutarate + CO2 + NADPH + H+ (R00267, EC 1.1.1.42). Catalysed by isocitrate dehydrogenase: KPN2242_08800.

## Proline biosynthesis, glutamate => proline (module M00015, complete in this genome)
(1) L-Glutamate => L-Glutamyl 5-phosphate. ATP + L-Glutamate <=> ADP + L-Glutamyl 5-phosphate (R00239, EC 2.7.2.11). Catalysed by glutamate 5-kinase: KPN2242_03845.
(2) L-Glutamyl 5-phosphate => L-Glutamate 5-semialdehyde. L-Glutamate 5-semialdehyde + Orthophosphate + NADP+ <=> L-Glutamyl 5-phosphate + NADPH + H+ (R03313, EC 1.2.1.41). Catalysed by glutamate-5-semialdehyde dehydrogenase: proA (KPN2242_03840).
(3) L-Glutamate 5-semialdehyde => (S)-1-Pyrroline-5-carboxylate. L-Glutamate 5-semialdehyde <=> (S)-1-Pyrroline-5-carboxylate + H2O (R03314). Non-enzymatic.
(4) (S)-1-Pyrroline-5-carboxylate => L-Proline. L-Proline + NADP+ <=> (S)-1-Pyrroline-5-carboxylate + NADPH + H+ (R01251, EC 1.5.1.2). Catalysed by pyrroline-5-carboxylate reductase: KPN2242_04045.

## Arginine biosynthesis, ornithine => arginine (module M00844, complete in this genome)
(1) Carbamoyl phosphate + L-Ornithine => L-Citrulline. Carbamoyl phosphate + L-Ornithine <=> Orthophosphate + L-Citrulline (R01398, EC 2.1.3.3). Catalysed by ornithine carbamoyltransferase: KPN2242_01385.
(2) L-Citrulline + L-Aspartate => N-(L-Arginino)succinate. ATP + L-Citrulline + L-Aspartate <=> AMP + Diphosphate + N-(L-Arginino)succinate (R01954, EC 6.3.4.5). Catalysed by argininosuccinate synthase: KPN2242_20980.
(3) N-(L-Arginino)succinate => L-Arginine + Fumarate. N-(L-Arginino)succinate <=> Fumarate + L-Arginine (R01086, EC 4.3.2.1). Catalysed by argininosuccinate lyase: KPN2242_24290.

## Cysteine biosynthesis, serine => cysteine (module M00021, complete in this genome)
(1) L-Serine => O-Acetyl-L-serine. L-Serine + Acetyl-CoA <=> O-Acetyl-L-serine + CoA (R00586, EC 2.3.1.30). Catalysed by serine O-acetyltransferase: cysE (KPN2242_22820).
(2) O-Acetyl-L-serine + Hydrogen sulfide => L-Cysteine. O-Acetyl-L-serine + Hydrogen sulfide <=> L-Cysteine + Acetate (R00897, EC 2.5.1.47). Catalysed by cysteine synthase: KPN2242_04450, KPN2242_16865.

## Cysteine biosynthesis, homocysteine + serine => cysteine (module M00338, complete in this genome)
(1) L-Serine + L-Homocysteine => L-Cystathionine. L-Serine + L-Homocysteine <=> L-Cystathionine + H2O (R01290, EC 4.2.1.22). Catalysed by cystathionine beta-synthase: KPN2242_20135.
(2) L-Cystathionine => L-Cysteine. L-Cystathionine + H2O <=> L-Cysteine + Ammonia + 2-Oxobutanoate (R01001, EC 4.4.1.1). Catalysed by cystathionine gamma-lyase: KPN2242_20140.

## Cysteine biosynthesis, methionine => cysteine (module M00609, partly present)
(1) L-Methionine => S-Adenosyl-L-methionine. Orthophosphate + Diphosphate + S-Adenosyl-L-methionine <=> ATP + L-Methionine + H2O (R00177, EC 2.5.1.6). Catalysed by S-adenosylmethionine synthetase: KPN2242_19945.
(2) S-Adenosyl-L-methionine => S-Adenosyl-L-homocysteine. Reaction R10404.
(3) S-Adenosyl-L-homocysteine => S-Ribosyl-L-homocysteine. S-Adenosyl-L-homocysteine + H2O <=> S-Ribosyl-L-homocysteine + Adenine (R00194, EC 3.2.2.9). Catalysed by adenosylhomocysteine nucleosidase: KPN2242_03320.
(4) S-Ribosyl-L-homocysteine => L-Homocysteine. S-Ribosyl-L-homocysteine <=> (S)-4,5-Dihydroxypentane-2,3-dione + L-Homocysteine (R01291, EC 4.4.1.21). Catalysed by S-ribosylhomocysteine lyase: KPN2242_18070.
(5) L-Homocysteine => L-Cystathionine. Reaction R10305.
(6) L-Cystathionine => L-Cysteine. Reaction R01001 (KPN2242_20140), as in step 2 of module M00338.

## Isoleucine biosynthesis, pyruvate => 2-oxobutanoate (module M00535, partly present)
(1) Pyruvate => (R)-2-Methylmalate. Reaction R07399.
(2) (R)-2-Methylmalate => 2-Methylmaleate. (R)-2-Methylmalate <=> 2-Methylmaleate + H2O (R03896, EC 4.2.1.35). Catalysed by 3-isopropylmalate/(R)-2-methylmalate dehydratase large subunit: KPN2242_02825; 3-isopropylmalate/(R)-2-methylmalate dehydratase small subunit: leuD (KPN2242_02820).
(3) 2-Methylmaleate => D-erythro-3-Methylmalate. 2-Methylmaleate + H2O <=> D-erythro-3-Methylmalate (R03898, EC 4.2.1.35). Catalysed by 3-isopropylmalate/(R)-2-methylmalate dehydratase large subunit: KPN2242_02825; 3-isopropylmalate/(R)-2-methylmalate dehydratase small subunit: leuD.
(4) D-erythro-3-Methylmalate => 2-Oxobutanoate. 2-Oxobutanoate + CO2 + NADH + H+ <=> D-erythro-3-Methylmalate + NAD+ (R00994, EC 1.1.1.85). Catalysed by 3-isopropylmalate dehydrogenase: KPN2242_02830.

## Formaldehyde assimilation, ribulose monophosphate pathway (module M00345, partly present)
(1) D-Ribulose 5-phosphate + Formaldehyde <=> D-arabino-Hex-3-ulose 6-phosphate. Reaction R05338.
(2) D-arabino-Hex-3-ulose 6-phosphate <=> D-Fructose 6-phosphate. Reaction R05339.
(3) D-Fructose 6-phosphate <=> D-Fructose 1,6-bisphosphate. ATP + D-Fructose 6-phosphate <=> ADP + D-Fructose 1,6-bisphosphate (R00756, EC 2.7.1.11). Catalysed by 6-phosphofructokinase 1: KPN2242_24005, KPN2242_24160; 6-phosphofructokinase 2: KPN2242_13890.
(4) D-Fructose 1,6-bisphosphate <=> D-Glyceraldehyde 3-phosphate. D-Fructose 1,6-bisphosphate <=> Glycerone phosphate + D-Glyceraldehyde 3-phosphate (R01068, EC 4.1.2.13). Catalysed by fructose-bisphosphate aldolase, class II: KPN2242_04145, KPN2242_19900, KPN2242_24020; fructose-bisphosphate aldolase, class I: KPN2242_15800.

## Further reactions
- N-Acetyl-L-citrulline => L-Citrulline. N-Acetyl-L-citrulline + H2O <=> Acetate + L-Citrulline (R09107, EC 3.5.1.16). Catalysed by acetylornithine deacetylase: KPN2242_10100, KPN2242_24275.
- L-Threonine => 2-Oxobutanoate. L-Threonine <=> 2-Oxobutanoate + Ammonia (R00996, EC 4.3.1.19). Catalysed by threonine dehydratase: KPN2242_14420, KPN2242_24370.
- L-Arginine => L-Ornithine + Urea. L-Arginine + H2O <=> L-Ornithine + Urea (R00551, EC 3.5.3.1). Catalysed by arginase: KPN2242_08340.
- O-Phospho-L-homoserine => L-Threonine. O-Phospho-L-homoserine + H2O <=> L-Threonine + Orthophosphate (R01466, EC 4.2.3.1). Catalysed by threonine synthase: KPN2242_02440.
- 3-(4-Hydroxyphenyl)pyruvate => L-Tyrosine. L-Tyrosine + 2-Oxoglutarate <=> 3-(4-Hydroxyphenyl)pyruvate + L-Glutamate (R00734, EC 2.6.1.1, 2.6.1.57, 2.6.1.9). Catalysed by aspartate aminotransferase: KPN2242_03805; aspartate aminotransferase: KPN2242_07845; histidinol-phosphate aminotransferase: KPN2242_15445; aromatic-amino-acid transaminase: KPN2242_00245, KPN2242_09935.
- Prephenate => L-Arogenate. Oxaloacetate + L-Arogenate <=> L-Aspartate + Prephenate (R01731, EC 2.6.1.57). Catalysed by aromatic-amino-acid transaminase: KPN2242_00245, KPN2242_09935.
- L-Arogenate => L-Phenylalanine. L-Arogenate <=> L-Phenylalanine + H2O + CO2 (R00691, EC 4.2.1.51, 4.2.1.91). Catalysed by cyclohexadienyl dehydratase: KPN2242_17890; chorismate mutase / prephenate dehydratase: pheA.
- D-Ribose 5-phosphate => 5-Phospho-alpha-D-ribose 1-diphosphate. ATP + D-Ribose 5-phosphate <=> AMP + 5-Phospho-alpha-D-ribose 1-diphosphate (R01049, EC 2.7.6.1). Catalysed by ribose-phosphate pyrophosphokinase: KPN2242_14200.
- L-Aspartate 4-semialdehyde => L-2,4-Diaminobutanoate. L-Glutamate + L-Aspartate 4-semialdehyde <=> 2-Oxoglutarate + L-2,4-Diaminobutanoate (R06977, EC 2.6.1.76). Catalysed by diaminobutyrate-2-oxoglutarate transaminase: KPN2242_11905.
- 3-Methyl-2-oxobutanoic acid => alpha-Isopropylmalate. alpha-Isopropylmalate + CoA <=> Acetyl-CoA + 3-Methyl-2-oxobutanoic acid + H2O (R01213, EC 2.3.3.13). Catalysed by 2-isopropylmalate synthase: KPN2242_02835, KPN2242_18060.
- alpha-Isopropylmalate => (2R,3S)-3-Isopropylmalate. (2R,3S)-3-Isopropylmalate <=> alpha-Isopropylmalate (R10170, EC 4.2.1.33). Catalysed by 3-isopropylmalate/(R)-2-methylmalate dehydratase large subunit: KPN2242_02825; 3-isopropylmalate/(R)-2-methylmalate dehydratase small subunit: leuD.
- (2R,3S)-3-Isopropylmalate => 4-Methyl-2-oxopentanoate. (2R,3S)-3-Isopropylmalate + NAD+ <=> 4-Methyl-2-oxopentanoate + CO2 + NADH + H+ (R10052, EC 1.1.1.85). Catalysed by 3-isopropylmalate dehydrogenase: KPN2242_02830.
- L-Aspartate <=> Oxaloacetate. L-Aspartate + 2-Oxoglutarate <=> Oxaloacetate + L-Glutamate (R00355, EC 2.6.1.1). Catalysed by aspartate aminotransferase: KPN2242_03805; aspartate aminotransferase: KPN2242_07845.
- L-Aspartate => L-Asparagine. ATP + L-Aspartate + Ammonia <=> AMP + Diphosphate + L-Asparagine (R00483, EC 6.3.1.1). Catalysed by aspartate--ammonia ligase: KPN2242_23805.
- L-Aspartate => L-Asparagine. ATP + L-Aspartate + L-Glutamine + H2O <=> AMP + Diphosphate + L-Asparagine + L-Glutamate (R00578, EC 6.3.5.4). Catalysed by asparagine synthase (glutamine-hydrolysing): asnB (KPN2242_06315).
- L-Glutamate => L-Glutamine. ATP + L-Glutamate + Ammonia <=> ADP + Orthophosphate + L-Glutamine (R00253, EC 6.3.1.2). Catalysed by glutamine synthetase: glnA (KPN2242_23925).
- L-Glutamine => L-Glutamate. 2 L-Glutamate + NADP+ <=> L-Glutamine + 2-Oxoglutarate + NADPH + H+ (R00114, EC 1.4.1.13). Catalysed by glutamate synthase (NADPH) large chain: gltB (KPN2242_21195); glutamate synthase (NADPH) small chain: gltD (KPN2242_21200).
- L-Threonine <=> Glycine. L-Threonine <=> Glycine + Acetaldehyde (R00751, EC 4.1.2.48). Catalysed by threonine aldolase: KPN2242_07585.
- Glycine <=> L-Serine. 5,10-Methylenetetrahydrofolate + Glycine + H2O <=> Tetrahydrofolate + L-Serine (R00945, EC 2.1.2.1). Catalysed by glycine hydroxymethyltransferase: glyA (KPN2242_17450).
- L-Serine => Pyruvate. L-Serine <=> Pyruvate + Ammonia (R00220, EC 4.3.1.17, 4.3.1.19). Catalysed by L-serine dehydratase: KPN2242_14615, KPN2242_18725; threonine dehydratase: KPN2242_14420, KPN2242_24370.
- 2-Oxoglutarate <=> L-Glutamate. L-Alanine + 2-Oxoglutarate <=> Pyruvate + L-Glutamate (R00258, EC 2.6.1.2). Catalysed by alanine-synthesizing transaminase: KPN2242_16500.
- (S)-1-Pyrroline-5-carboxylate => L-Proline. L-Proline + NAD+ <=> (S)-1-Pyrroline-5-carboxylate + NADH + H+ (R01248, EC 1.5.1.2). Catalysed by pyrroline-5-carboxylate reductase: KPN2242_04045.
- O-Phospho-L-serine => L-Cysteine. O-Phospho-L-serine + Hydrogen sulfide <=> L-Cysteine + Orthophosphate (R07274, EC 2.5.1.47). Catalysed by cysteine synthase: KPN2242_04450, KPN2242_16865.
- O-Acetyl-L-serine => S-Sulfo-L-cysteine. O-Acetyl-L-serine + Thiosulfate <=> S-Sulfo-L-cysteine + Acetate (R03132, EC 2.5.1.144). Catalysed by S-sulfo-L-cysteine synthase (O-acetyl-L-serine-dependent): cysM (KPN2242_16910).
- L-Histidinol => L-Histidine. L-Histidinol + 2 NAD+ + H2O <=> L-Histidine + 2 NADH + 2 H+ (R01158, EC 1.1.1.23). Catalysed by histidinol dehydrogenase: hisD.
- L-Leucine <=> 4-Methyl-2-oxopentanoate. L-Leucine + 2-Oxoglutarate <=> 4-Methyl-2-oxopentanoate + L-Glutamate (R01090, EC 2.6.1.42). Catalysed by branched-chain amino acid aminotransferase: KPN2242_24360.

## Modules complete in this genome
- Valine/isoleucine biosynthesis, pyruvate => valine / 2-oxobutanoate => isoleucine (M00019)
- Serine biosynthesis, glycerate-3P => serine (M00020)
- Cysteine biosynthesis, serine => cysteine (M00021)
- Shikimate pathway, phosphoenolpyruvate + erythrose-4P => chorismate (M00022)
- Tryptophan biosynthesis, chorismate => tryptophan (M00023)
- Phenylalanine biosynthesis, chorismate => phenylpyruvate => phenylalanine (M00024)
- Histidine biosynthesis, PRPP => histidine (M00026)
- Ornithine biosynthesis, glutamate => ornithine (M00028)
- Cysteine biosynthesis, homocysteine + serine => cysteine (M00338)
- Citrate cycle, first carbon oxidation, oxaloacetate => 2-oxoglutarate (M00010)
- Glycolysis, core module involving three-carbon compounds (M00002)
- PRPP biosynthesis, ribose-5P => PRPP (M00005)
- Pentose phosphate pathway, non-oxidative phase, fructose-6P => ribose-5P (M00007)
- Proline biosynthesis, glutamate => proline (M00015)
- Lysine biosynthesis, succinyl-DAP pathway, aspartate => lysine (M00016)
- Methionine biosynthesis, aspartate => homoserine => methionine (M00017)
- Threonine biosynthesis, aspartate => homoserine => threonine (M00018)
- Isoleucine biosynthesis, threonine => 2-oxobutanoate => isoleucine (M00570)
- Leucine biosynthesis, 2-oxoisovalerate => 2-oxoisocaproate (M00432)
- Arginine biosynthesis, ornithine => arginine (M00844)
